One subsystem of AGORA2 Streptococcus mutans TCI 228, a genome-scale metabolic model of Streptococcus mutans TCI 228, version 2.01: 4 reactions and 5 genes.

- NAD+ + All-trans-Retinol <-> H+ + NADH + All-trans-Retinal in the cytosol. Retinol Dehydrogenase (All-Trans) (EC 1.1.1.1, 1.1.1.105), encoded by KAG_RS0108120 or KAG_RS0100645. Rhea 21287; KEGG R02124; MetaNetX MNXR103439.
- All-trans-Retinol <-> 11-cis-retinol in the cytosol. Retinol Isomerase (11-Cis) (EC 5.2.1.7), encoded by tpiA [WP_002263313.1]. MetaNetX MNXR104002.
- Palmitoyl-CoA (n-C16:0CoA) + 11-cis-retinol <-> 11-Cis-Retinyl-Palmitate + CoA in the cytosol. Long-Chain-Alcohol O-Fatty-Acyltransferase (EC 2.3.1.75, 2.3.1.76, 2.3.1.135), encoded by KAG_RS0104565 or WP_002273943.1. KEGG R08381.
- Acyl coenzyme A + All-trans-Retinol <-> Retinyl Ester + CoA + H+ in the cytosol. Acyl-CoA:retinol O-acyltransferase, encoded by WP_002273943.1 or KAG_RS0104565.

Genes: KAG_RS0104565, WP_002273943.1, KAG_RS0108120, KAG_RS0100645, tpiA

Subsystem: Vitamin A metabolism